Pathway: Valine, leucine and isoleucine degradation - Pectobacterium parmentieri WPP163
KEGG pathway pwa00280
Organism: Pectobacterium parmentieri WPP163 (Prokaryotes > Bacteria > Enterobacteria > Pectobacterium)
Derived from the reference map by orthology, which does not show that the pathway is active here.
Class: Metabolism > Amino acid metabolism

[Reactions]
  L-Leucine <=> 4-Methyl-2-oxopentanoate. L-Leucine + 2-Oxoglutarate <=> 4-Methyl-2-oxopentanoate + L-Glutamate (R01090, EC 2.6.1.42). Catalysed by branched-chain amino acid aminotransferase: Pecwa_4219.
  Enzyme N6-(dihydrolipoyl)lysine => Enzyme N6-(lipoyl)lysine. Enzyme N6-(dihydrolipoyl)lysine + NAD+ <=> Enzyme N6-(lipoyl)lysine + NADH + H+ (R07618, EC 1.8.1.4). Catalysed by dihydrolipoyl dehydrogenase: Pecwa_3752.
  2-Methylbut-2-enoyl-CoA => (2S,3S)-3-Hydroxy-2-methylbutanoyl-CoA. (2S,3S)-3-Hydroxy-2-methylbutanoyl-CoA <=> 2-Methylbut-2-enoyl-CoA + H2O (R04204, EC 4.2.1.17). Catalysed by 3-hydroxyacyl-CoA dehydrogenase / enoyl-CoA hydratase / 3-hydroxybutyryl-CoA epimerase: Pecwa_1444; 3-hydroxyacyl-CoA dehydrogenase / enoyl-CoA hydratase / 3-hydroxybutyryl-CoA epimerase / enoyl-CoA isomerase: Pecwa_4234.
  (2S,3S)-3-Hydroxy-2-methylbutanoyl-CoA <=> 2-Methylacetoacetyl-CoA. (2S,3S)-3-Hydroxy-2-methylbutanoyl-CoA + NAD+ <=> 2-Methylacetoacetyl-CoA + NADH + H+ (R04203, EC 1.1.1.35). Catalysed by 3-hydroxyacyl-CoA dehydrogenase / enoyl-CoA hydratase / 3-hydroxybutyryl-CoA epimerase: Pecwa_1444; 3-hydroxyacyl-CoA dehydrogenase / enoyl-CoA hydratase / 3-hydroxybutyryl-CoA epimerase / enoyl-CoA isomerase: Pecwa_4234.
  2-Methylacetoacetyl-CoA => Propanoyl-CoA + Acetyl-CoA. Propanoyl-CoA + Acetyl-CoA <=> CoA + 2-Methylacetoacetyl-CoA (R00927, EC 2.3.1.16). Catalysed by acetyl-CoA acyltransferase: Pecwa_1443, Pecwa_4235.
  Acetyl-CoA <=> Acetoacetyl-CoA. 2 Acetyl-CoA <=> CoA + Acetoacetyl-CoA (R00238, EC 2.3.1.16, 2.3.1.9). Catalysed by acetyl-CoA C-acetyltransferase: Pecwa_3171; acetyl-CoA acyltransferase: Pecwa_1443, Pecwa_4235.
  2-Methylprop-2-enoyl-CoA => (S)-3-Hydroxyisobutyryl-CoA. 2-Methylprop-2-enoyl-CoA + H2O <=> (S)-3-Hydroxyisobutyryl-CoA (R04224, EC 4.2.1.17). Catalysed by 3-hydroxyacyl-CoA dehydrogenase / enoyl-CoA hydratase / 3-hydroxybutyryl-CoA epimerase: Pecwa_1444; 3-hydroxyacyl-CoA dehydrogenase / enoyl-CoA hydratase / 3-hydroxybutyryl-CoA epimerase / enoyl-CoA isomerase: Pecwa_4234.
  3-Methylcrotonyl-CoA <=> 3-Hydroxyisovaleryl-CoA. 3-Hydroxyisovaleryl-CoA <=> 3-Methylcrotonyl-CoA + H2O (R04137, EC 4.2.1.17). Catalysed by 3-hydroxyacyl-CoA dehydrogenase / enoyl-CoA hydratase / 3-hydroxybutyryl-CoA epimerase: Pecwa_1444; 3-hydroxyacyl-CoA dehydrogenase / enoyl-CoA hydratase / 3-hydroxybutyryl-CoA epimerase / enoyl-CoA isomerase: Pecwa_4234.
  L-Valine <=> 3-Methyl-2-oxobutanoic acid. L-Valine + 2-Oxoglutarate <=> 3-Methyl-2-oxobutanoic acid + L-Glutamate (R01214, EC 2.6.1.42). Catalysed by branched-chain amino acid aminotransferase: Pecwa_4219.
  2-Methyl-3-oxopropanoate => Propanoyl-CoA. 2-Methyl-3-oxopropanoate + CoA + NAD+ <=> Propanoyl-CoA + CO2 + NADH + H+ (R00922, EC 1.2.1.27). Catalysed by malonate-semialdehyde dehydrogenase (acetylating) / methylmalonate-semialdehyde dehydrogenase: Pecwa_3003.
  L-Isoleucine <=> (S)-3-Methyl-2-oxopentanoic acid. L-Isoleucine + 2-Oxoglutarate <=> (S)-3-Methyl-2-oxopentanoic acid + L-Glutamate (R02199, EC 2.6.1.42). Catalysed by branched-chain amino acid aminotransferase: Pecwa_4219.
  L-3-Aminoisobutanoate <=> (S)-Methylmalonate semialdehyde. L-Alanine + (S)-Methylmalonate semialdehyde <=> Pyruvate + L-3-Aminoisobutanoate (R04187, EC 2.6.1.18). Catalysed by beta-alanine--pyruvate transaminase: Pecwa_3463.
